Tyrosine metabolism in Blautia nov ERR2221410
Subsystem of AGORA2 Blautia nov ERR2221410, a genome-scale metabolic model of Blautia nov ERR2221410, version 2.01. It holds 3 reactions and 5 genes.

reaction | equation | compartment | EC | gene rule | PMID
PPND: prephenate dehydrogenase | Nicotinamide adenine dinucleotide + Prephenate => 3-(4-hydroxyphenyl)pyruvate + Carbon dioxide + Nicotinamide adenine dinucleotide - reduced | cytosol | 1.3.1.12 | ERR2221410.contigs.RAST.CDS.1981 | -
TYRTA: Tyrosine Transaminase | 2-Oxoglutarate + L-tyrosine <=> 3-(4-hydroxyphenyl)pyruvate + L-glutamate | cytosol | 2.6.1.1, 2.6.1.5, 2.6.1.57, 2.6.1.9 | (ERR2221410.contigs.RAST.CDS.1397 or ERR2221410.contigs.RAST.CDS.3314 or ERR2221410.contigs.RAST.CDS.2533) or ERR2221410.contigs.RAST.CDS.2533 or (unknown gene and ERR2221410.contigs.RAST.CDS.1109) | -
PPND2: PrephenateNADP+ oxidoreductase(decarboxylating) | Nicotinamide adenine dinucleotide phosphate + Prephenate => 3-(4-hydroxyphenyl)pyruvate + Carbon dioxide + Nicotinamide adenine dinucleotide phosphate - reduced | cytosol | 1.3.1.13 | ERR2221410.contigs.RAST.CDS.1981 | -